A KEGG organism pathway
Organism: Helicobacter pylori OK113 (Prokaryotes > Bacteria > Campylobacterota > Helicobacter)
The steps and any description are KEGG's general ones. This genome's genes are matched to them by orthology.

Reaction sequence 1
(1) UDP => dUDP. dUDP + Thioredoxin disulfide + H2O <=> Thioredoxin + UDP (R02018, EC 1.17.4.1). Catalysed by ribonucleoside-diphosphate reductase alpha chain: nrdA (HPOK113_0690); ribonucleoside-diphosphate reductase beta chain: nrdF (HPOK113_1051).
(2) dUDP <=> dUTP. ATP + dUDP <=> ADP + dUTP (R02331, EC 2.7.4.6). Catalysed by nucleoside-diphosphate kinase: ndk (HPOK113_0206).
(3) dUTP => dUMP. dUTP + H2O <=> dUMP + Diphosphate (R02100, EC 3.6.1.23). Catalysed by dUTP diphosphatase: dut (HPOK113_0874).
(4) dUMP => dTMP. 5,10-Methylenetetrahydrofolate + dUMP + NADPH + H+ <=> Tetrahydrofolate + dTMP + NADP+ (R06613, EC 2.1.1.148). Catalysed by thymidylate synthase (FAD): thyX (HPOK113_1447).
(5) dTMP => dTDP. ATP + dTMP <=> ADP + dTDP (R02094, EC 2.7.4.9). Catalysed by dTMP kinase: tdk (HPOK113_1387).
(6) dTDP <=> dTTP. ATP + dTDP <=> ADP + dTTP (R02093, EC 2.7.4.6). Catalysed by nucleoside-diphosphate kinase: ndk.

Reaction sequence 2
(1) UMP <=> UDP. ATP + UMP <=> ADP + UDP (R00158, EC 2.7.4.22). Catalysed by uridylate kinase: pyrH (HPOK113_0791).
(2) UDP <=> UTP. ATP + UDP <=> ADP + UTP (R00156, EC 2.7.4.6). Catalysed by nucleoside-diphosphate kinase: ndk.
(3) UTP => CTP. ATP + UTP + Ammonia <=> ADP + Orthophosphate + CTP (R00571, EC 6.3.4.2). Catalysed by CTP synthase: pyrG (HPOK113_0353). Alternatively: ATP + UTP + L-Glutamine + H2O <=> ADP + Orthophosphate + CTP + L-Glutamate (R00573, EC 6.3.4.2). Catalysed by CTP synthase: pyrG.
(4) CTP <=> CDP. ATP + CDP <=> ADP + CTP (R00570, EC 2.7.4.6). Catalysed by nucleoside-diphosphate kinase: ndk.

Reaction sequence 3
(1) ADP => dADP. dADP + Thioredoxin disulfide + H2O <=> Thioredoxin + ADP (R02017, EC 1.17.4.1). Catalysed by ribonucleoside-diphosphate reductase alpha chain: nrdA; ribonucleoside-diphosphate reductase beta chain: nrdF.
(2) dADP => dATP. ATP + dADP <=> ADP + dATP (R01137, EC 2.7.4.6). Catalysed by nucleoside-diphosphate kinase: ndk.
(3) New starting compound: GDP => dGDP. dGDP + Thioredoxin disulfide + H2O <=> GDP + Thioredoxin (R02019, EC 1.17.4.1). Catalysed by ribonucleoside-diphosphate reductase alpha chain: nrdA; ribonucleoside-diphosphate reductase beta chain: nrdF.
(4) dGDP => dGTP. ATP + dGDP <=> ADP + dGTP (R01857, EC 2.7.4.6). Catalysed by nucleoside-diphosphate kinase: ndk.
(5) New starting compound: CDP => dCDP. dCDP + Thioredoxin disulfide + H2O <=> Thioredoxin + CDP (R02024, EC 1.17.4.1). Catalysed by ribonucleoside-diphosphate reductase alpha chain: nrdA; ribonucleoside-diphosphate reductase beta chain: nrdF.
(6) dCDP <=> dCTP. ATP + dCDP <=> ADP + dCTP (R02326, EC 2.7.4.6). Catalysed by nucleoside-diphosphate kinase: ndk.
(7) New starting compound: UDP => dUDP. Reaction R02018 (nrdA, nrdF), as in step 1 of reaction sequence 1.
(8) dUDP <=> dUTP. Reaction R02331 (ndk), as in step 2 of reaction sequence 1.

Reaction sequence 4
(1) L-Glutamine => Carbamoyl phosphate. 2 ATP + L-Glutamine + HCO3- + H2O <=> 2 ADP + Orthophosphate + L-Glutamate + Carbamoyl phosphate (R00575, EC 6.3.5.5). Catalysed by carbamoyl-phosphate synthase large subunit: carB (HPOK113_0926); carbamoyl-phosphate synthase small subunit: carA (HPOK113_1193).
(2) Carbamoyl phosphate => N-Carbamoyl-L-aspartate. Carbamoyl phosphate + L-Aspartate <=> Orthophosphate + N-Carbamoyl-L-aspartate (R01397, EC 2.1.3.2). Catalysed by aspartate carbamoyltransferase catalytic subunit: pyrB (HPOK113_0371).
(3) N-Carbamoyl-L-aspartate <=> (S)-Dihydroorotate. (S)-Dihydroorotate + H2O <=> N-Carbamoyl-L-aspartate (R01993, EC 3.5.2.3). Catalysed by dihydroorotase: pyrC_1 (HPOK113_0275), pyrC_2 (HPOK113_0597).
(4) (S)-Dihydroorotate <=> Orotate. (S)-Dihydroorotate + Quinone <=> Orotate + Hydroquinone (R01868, EC 1.3.5.2). Catalysed by dihydroorotate dehydrogenase: pyrD (HPOK113_0443).
(5) Orotate + 5-Phospho-alpha-D-ribose 1-diphosphate <=> Orotidine 5'-phosphate. Orotidine 5'-phosphate + Diphosphate <=> Orotate + 5-Phospho-alpha-D-ribose 1-diphosphate (R01870, EC 2.4.2.10). Catalysed by orotate phosphoribosyltransferase: pyrE (HPOK113_1212).
(6) Orotidine 5'-phosphate => UMP. Orotidine 5'-phosphate <=> UMP + CO2 (R00965, EC 4.1.1.23). Catalysed by orotidine-5'-phosphate decarboxylase: pyrF (HPOK113_0005).

Further reactions
3-Oxopropanoate => 3-Hydroxypropanoate. 3-Hydroxypropanoate + NADP+ <=> 3-Oxopropanoate + NADPH + H+ (R09289, EC 1.1.1.-). Catalysed by 3-hydroxy acid dehydrogenase / malonic semialdehyde reductase: HPOK113_1057.
UMP => Uridine. UMP + H2O <=> Uridine + Orthophosphate (R00963, EC 3.1.3.5). Catalysed by 5'/3'-nucleotidase: surE (HPOK113_0937).
dUMP => dUDP. ATP + dUMP <=> ADP + dUDP (R02098, EC 2.7.4.9). Catalysed by dTMP kinase: tdk.
dUMP => Deoxyuridine. dUMP + H2O <=> Deoxyuridine + Orthophosphate (R02102, EC 3.1.3.5). Catalysed by 5'/3'-nucleotidase: surE.
dTMP => Thymidine. dTMP + H2O <=> Thymidine + Orthophosphate (R01569, EC 3.1.3.5). Catalysed by 5'/3'-nucleotidase: surE.
dTTP => dTMP. dTTP + H2O <=> dTMP + Diphosphate (R11323, EC 3.6.1.-). Catalysed by nucleoside triphosphate pyrophosphatase: maf (HPOK113_1195).
UTP => UMP. UTP + H2O <=> UMP + Diphosphate (R00662, EC 3.6.1.-). Catalysed by nucleoside triphosphate pyrophosphatase: maf.
CTP => CMP. CTP + H2O <=> CMP + Diphosphate (R00515, EC 3.6.1.-). Catalysed by nucleoside triphosphate pyrophosphatase: maf.
CMP => Cytidine. CMP + H2O <=> Cytidine + Orthophosphate (R00511, EC 3.1.3.5). Catalysed by 5'/3'-nucleotidase: surE.
dCMP => Deoxycytidine. dCMP + H2O <=> Deoxycytidine + Orthophosphate (R01664, EC 3.1.3.5). Catalysed by 5'/3'-nucleotidase: surE.
2'-Deoxy-5-hydroxymethylcytidine-5'-diphosphate => 2'-Deoxy-5-hydroxymethylcytidine-5'-triphosphate. 2'-Deoxy-5-hydroxymethylcytidine-5'-diphosphate + ATP <=> 2'-Deoxy-5-hydroxymethylcytidine-5'-triphosphate + ADP (R00139, EC 2.7.4.6). Catalysed by nucleoside-diphosphate kinase: ndk.
dCTP => dUTP. dCTP + H2O <=> dUTP + Ammonia (R02325, EC 3.5.4.13). Catalysed by dCTP deaminase: dcd (HPOK113_1043).
2',3'-Cyclic UMP => 3'-UMP. 2',3'-Cyclic UMP + H2O <=> 3'-UMP (R03538, EC 3.1.4.16). Catalysed by 2',3'-cyclic-nucleotide 2'-phosphodiesterase / 3'-nucleotidase: cpdB (HPOK113_0116).
3'-UMP => Uridine. 3'-UMP + H2O <=> Uridine + Orthophosphate (R01877, EC 3.1.3.6). Catalysed by 2',3'-cyclic-nucleotide 2'-phosphodiesterase / 3'-nucleotidase: cpdB; 5'/3'-nucleotidase: surE.
2',3'-Cyclic CMP => 3'-CMP. 2',3'-Cyclic CMP + H2O <=> 3'-CMP (R03929, EC 3.1.4.16). Catalysed by 2',3'-cyclic-nucleotide 2'-phosphodiesterase / 3'-nucleotidase: cpdB.
3'-CMP => Cytidine. 3'-CMP + H2O <=> Cytidine + Orthophosphate (R02370, EC 3.1.3.6). Catalysed by 2',3'-cyclic-nucleotide 2'-phosphodiesterase / 3'-nucleotidase: cpdB; 5'/3'-nucleotidase: surE.

Name of this pathway: Pyrimidine metabolism - Helicobacter pylori OK113
KEGG pathway hpyo00240
Class: Metabolism > Nucleotide metabolism

Modules complete in this genome
Pyrimidine ribonucleotide biosynthesis, UMP => UDP/UTP,CDP/CTP (M00052)
Deoxyribonucleotide biosynthesis, ADP/GDP/CDP/UDP => dATP/dGTP/dCTP/dUTP (M00053)
Pyrimidine deoxyribonucleotide biosynthesis, UDP => dTTP (M00938)
